Porphyrin and chlorophyll metabolism in Rhodomicrobium vannielii ATCC 17100
Subsystem of KBase model GCF_000166055.1, a genome-scale metabolic model of Rhodomicrobium vannielii ATCC 17100. It holds 41 reactions and 39 genes.
The model file names no subsystems; reactions are grouped by the subsystem or pathway that their identifiers have in BiGG, VMH, KEGG or MetaCyc, so a group may be only a fragment of its pathway.

- 4 H+ + UroporphyrinogenI <-> 4 CO2 + CoproporphyrinogenI in the cytosol. Uroporphyrinogen I carboxy-lyase (EC 4.1.1.37), encoded by RVAN_RS13565. KEGG R04972.
- S-Adenosyl-L-methionine + Precorrin 2 <-> S-Adenosyl-homocysteine + H+ + Precorrin 3A in the cytosol. S-Adenosyl-L-methionine:precorrin-4 C20-methyltransferase (EC 2.1.1.130), encoded by RVAN_RS18345. KEGG R03948.
- H2O + S-Adenosyl-L-methionine + Precorrin 5 <-> S-Adenosyl-homocysteine + Acetate + 2 H+ + Precorrin 6A in the cytosol. Precorrin 5 <=> Precorrin 6X (EC 2.1.1.152), encoded by RVAN_RS12565. KEGG R05219.
- S-Adenosyl-L-methionine + Cobalt-precorrin 4 <-> S-Adenosyl-homocysteine + H+ + Cobalt-precorrin 5 in the cytosol. cobalt-precorrin-4 methyltransferase (EC 2.1.1.133), encoded by RVAN_RS18320. KEGG R05810.
- S-Adenosyl-L-methionine + Precorrin 4 <-> S-Adenosyl-homocysteine + H+ + Precorrin 5 in the cytosol. S-adenosyl-L-methionine:precorrin-4 C11 methyltransferase (EC 2.1.1.133), encoded by RVAN_RS18320. KEGG R05181.
- S-Adenosyl-L-methionine + Precorrin 3B <-> S-Adenosyl-homocysteine + 2 H+ + Precorrin 4 in the cytosol. S-Adenosyl-L-methionine:precorrin-3B C17-methyltransferase (EC 2.1.1.131), encoded by RVAN_RS18340. KEGG R05180.
- S-Adenosyl-L-methionine + Cobalt-precorrin 3 <-> S-Adenosyl-homocysteine + Cobalt-precorrin 4 in the cytosol. precorrin-3B C17-methyltransferase (EC 2.1.1.131), encoded by RVAN_RS18340. KEGG R05809.
- S-Adenosyl-L-methionine + Mg-protoporphyrin IX <-> S-Adenosyl-homocysteine + Mg-Protoporphyrin IX 13-monomethyl ester in the cytosol. S-adenosyl-L-methionine:magnesium-protoporphyrin-IX O-methyltransferase (EC 2.1.1.11), encoded by RVAN_RS04995. KEGG R04237.
- 2 5-Aminolevulinate -> 2 H2O + H+ + Porphobilinogen in the cytosol. 5-aminolevulinate hydro-lyase (adding 5-aminolevulinate and cyclizing; porphobilinogen-forming) (EC 4.2.1.24), encoded by RVAN_RS04335. KEGG R00036.
- H2O + 4 Porphobilinogen -> 4 NH3 + Hydroxymethylbilane in the cytosol. porphobilinogen:(4-[2-carboxyethyl]-3-[carboxymethyl]pyrrol-2-yl)methyltransferase (hydrolysing) (EC 2.5.1.61, 4.3.1.8), encoded by RVAN_RS11150. KEGG R00084.
- Hydroxymethylbilane <-> H2O + UroporphyrinogenIII in the cytosol. Hydroxymethylbilane hydro-lyase(cyclizing) (EC 4.2.1.75), encoded by RVAN_RS11145. KEGG R03165.
- 4 H+ + UroporphyrinogenIII <-> 4 CO2 + CoproporphyrinogenIII in the cytosol. Uroporphyrinogen-III carboxy-lyase (EC 4.1.1.37), encoded by RVAN_RS13565. KEGG R03197.
- 2 S-Adenosyl-L-methionine + CoproporphyrinogenIII <-> 2 CO2 + 2 L-Methionine + ProtoporphyrinogenIX + 2 5'-Deoxyadenosine in the cytosol. coproporphyrinogen-III:S-adenosyl-L-methionine oxidoreductase(decarboxylating) (EC 1.3.98.3, 1.3.99.22), encoded by RVAN_RS03620. KEGG R06895.
- O2 + 2 H+ + CoproporphyrinogenIII <-> 2 H2O + 2 CO2 + ProtoporphyrinogenIX in the cytosol. Coproporphyrinogen:oxygen oxidoreductase(decarboxylating) (EC 1.3.3.3), encoded by RVAN_RS06515. KEGG R03220.
- 3 O2 + 2 ProtoporphyrinogenIX -> 6 H2O + 2 Protoporphyrin in the cytosol. Protoporphyrinogen-IX:oxygen oxidoreductase (EC 1.3.3.4), no gene assigned. KEGG R03222.
- H2O + ATP + Mg + Protoporphyrin <-> ADP + Phosphate + 3 H+ + Mg-protoporphyrin IX in the cytosol. Magnesium-protoporphyrin IX chelatase (EC 6.6.1.1), encoded by RVAN_RS02655 or RVAN_RS05005 or RVAN_RS02660. KEGG R03877.
- Protoporphyrin + Fe2+ <-> Heme + 2 H+ in the cytosol. protoheme ferro-lyase (protoporphyrin-forming) (EC 4.99.1.1), encoded by RVAN_RS08510. KEGG R00310.
- H+ + L-Threonine phosphate -> CO2 + (R)-1-Aminopropan-2-yl phosphate in the cytosol. L-threonine-O-3-phosphate carboxy-lyase (EC 4.1.1.81), encoded by RVAN_RS00080 and RVAN_RS18360. KEGG R06530.
- ATP + (R)-1-Aminopropan-2-yl phosphate + Adenosylcobyric acid <-> ADP + Phosphate + H+ + Adenosyl cobinamide phosphate in the cytosol. adenosylcobyric acid:(R)-1-aminopropan-2-yl phosphate ligase (EC 6.3.1.10), encoded by RVAN_RS18355. KEGG R06529.
- ATP + Adenosyl cobinamide <-> ADP + H+ + Adenosyl cobinamide phosphate in the cytosol. Adenosyl cobinamide kinase (EC 2.7.1.156), encoded by RVAN_RS05625. KEGG R05221.
- GTP + Adenosyl cobinamide phosphate <-> PPi + H+ + Adenosylcobinamide-GDP in the cytosol. Adenosyl cobinamide phosphate guanyltransferase (EC 2.7.7.62), encoded by RVAN_RS05625. KEGG R05222.
- alpha-Ribazole + Adenosylcobinamide-GDP <-> H+ + GMP + Calomide in the cytosol. Adenosylcobalamin 5'-phosphate synthase (EC 2.7.8.26), encoded by RVAN_RS11180. KEGG R05223.
- GTP + Adenosyl cobinamide <-> GDP + H+ + Adenosyl cobinamide phosphate in the cytosol. rxn04413 (EC 2.7.1.156), encoded by RVAN_RS05625. KEGG R06558.
- 5-Aminolevulinate <-> L-Glutamate1-semialdehyde in the cytosol. (S)-4-Amino-5-oxopentanoate 4,5-aminomutase (EC 5.4.3.8), encoded by RVAN_RS04130. KEGG R02272.
- 4 H2O + 4 ATP + 4 L-Glutamine + Adenosyl cobyrinate diamide <-> 4 ADP + 4 Phosphate + 4 L-Glutamate + 4 H+ + Adenosylcobyric acid in the cytosol. adenosylcobyric acid synthase (glutamine-hydrolysing) (EC 6.3.5.10), encoded by RVAN_RS07675 and RVAN_RS12615. KEGG R05225.
- ATP + L-Glutamate + tRNA-Glu -> PPi + AMP + H+ + L-Glutamyl-tRNA-Glu in the cytosol. L-Glutamate:tRNA(Glu) ligase (AMP-forming) (EC 6.1.1.17, 6.1.1.24), encoded by RVAN_RS16180. KEGG R05578.
- ATP + 1-Aminopropan-2-ol + Adenosylcobyric acid <-> ADP + Phosphate + H+ + Adenosyl cobinamide in the cytosol. adenosylcobyric acid:(R)-1-aminopropan-2-ol ligase (ADP-forming) (EC 6.3.1.10), encoded by RVAN_RS18355. KEGG R07302.
- 2 H+ + Cobalt-precorrin 8 <-> Cobyrinate in the cytosol. precorrin-8X methylmutase (EC 5.4.1.2, 5.4.99.60), encoded by RVAN_RS18350. KEGG R05814.
- H2O + ATP + Co2+ + Hydrogenobyrinate diamide <-> ADP + Phosphate + 2 H+ + Cob(II)yrinate diamide in the cytosol. hydrogenobyrinic-acid-a,c-diamide:cobalt cobalt-ligase (ADP-forming) (EC 6.6.1.2), encoded by RVAN_RS01500 or RVAN_RS01495. KEGG R05227.
- FMNH2 + 2 Cob(II)yrinate diamide <-> FMN + 3 H+ + 2 Cob(I)yrinate diamide in the cytosol. cob(II)yrinic acid-a,c-diamide:FMN oxidoreductase (EC 1.16.8.1), encoded by RVAN_RS05540. KEGG R05218.
- Nicotinate ribonucleotide + Dimethylbenzimidazole <-> H+ + Niacin + alpha-Ribazole 5'-phosphate in the cytosol. Nicotinate-nucleotide:dimethylbenzimidazole phospho-D-ribosyltransferase (EC 2.4.2.21), encoded by RVAN_RS11175. KEGG R04148.
- H2O + alpha-Ribazole 5'-phosphate -> Phosphate + alpha-Ribazole in the cytosol. alpha-ribazole 5-phosphate phosphatase (EC 3.1.3.73), encoded by RVAN_RS11185. KEGG R04594.
- 2 H+ + Siroheme <-> Sirohydrochlorin + Fe2+ in the cytosol. S-Adenosyl-L-methionine:uroporphyrin-III C-methyltransferase (EC 4.99.1.4), encoded by RVAN_RS16990 and RVAN_RS02990. KEGG R02864.
- O2 + 4 H+ + 4 Fe2+ <-> 2 H2O + 4 fe3 in the cytosol. Fe(II):oxygen oxidoreductase (EC 1.16.3.1), encoded by RVAN_RS03725 and RVAN_RS00435. KEGG R00078.
- NADP + Divinyl chlorophyllide a <-> NADPH + H+ + Divinylprotochlorophyllide in the cytosol. chlorophyllide-a:NADP+ 7,8-oxidoreductase (EC 1.3.1.33), encoded by RVAN_RS03810. KEGG R06286.
- 3 H+ + Precorrin 8 <-> Hydrogenobyrinate in the cytosol. Precorrin 8X 11,12-methylmutase (EC 5.4.1.2, 5.4.99.61), encoded by RVAN_RS18350. KEGG R05177.
- NAD + Precorrin 2 -> NADH + 2 H+ + Sirohydrochlorin in the cytosol. S-Adenosyl-L-methionine:uroporphyrin-III C-methyltransferase (EC 1.3.1.76), no gene assigned. KEGG R03947.
- ATP + H+ + Cobinamide -> Triphosphate + Adenosyl cobinamide in the cytosol. ATP:cobinamide Cobeta-adenosyltransferase (EC 2.5.1.17), no gene assigned. KEGG R07268.
- H2O + ATP + H+ + Protochlorophyllide <-> ADP + Phosphate + Chlorophyllide in the cytosol. ATP-dependent ferredoxin:protochlorophyllide-a 7,8-oxidoreductase (EC 1.18.-.-, 1.3.7.7), encoded by RVAN_RS05015 or RVAN_RS05010 or RVAN_RS05000. KEGG R06282.
- H+ + Chlorophyllide + Phytyl diphosphate <-> PPi + Chlorophyll a in the cytosol. chlorophyllide-a:phytyl-diphosphate phytyltransferase (EC 2.5.1.62), encoded by RVAN_RS05035. KEGG R06284.
- NADP + Chlorophyllide <-> NADPH + H+ + Protochlorophyllide in the cytosol. Chlorophyllide-a:NADP+ 7,8-oxidoreductase (EC 1.3.1.33), encoded by RVAN_RS03810. KEGG R03845.